Path2Models BMID000000141473: Tyrosine metabolism
Organism: Shigella dysenteriae serotype 1 (strain Sd197)
7 reactions and 9 genes.
The model assigns no subsystems; reactions are grouped by the KEGG pathway of their KEGG reaction, so a group may be only a fragment of its pathway. Arrows are two-way because the pipeline did not curate directions.

- 2-oxoglutarate + L-tyrosine zwitterion <=> 3-(4-hydroxyphenyl)pyruvate + L-glutamate in the intracellular. L-tyrosine:2-oxoglutarate aminotransferase (EC 2.6.1.1, 2.6.1.5, 2.6.1.57, 2.6.1.9), encoded by SDY_2329 or SDY_2220 or SDY_4520. KEGG R00734.
- H(+) + H2O + dioxygen + L-tyrosine zwitterion <=> H(+) + NH4(+) + 3-(4-hydroxyphenyl)pyruvate + hydrogen peroxide in the intracellular. L-Tyrosine:oxygen oxidoreductase (deaminating) (EC 1.4.3.2), encoded by SDY_2220 or SDY_2329 or SDY_4520. KEGG R00729.
- pyruvate + L-tyrosine zwitterion <=> 3-(4-hydroxyphenyl)pyruvate + L-alanine zwitterion in the intracellular. L-tyrosine:pyruvate aminotransferase (EC 2.6.1.58), encoded by SDY_2220 or SDY_2329 or SDY_4520. KEGG R09254.
- 2 H(+) + succinate(2-) + NADPH <=> 4-oxobutanoate + H2O + NADP(+) in the intracellular. Succinate-semialdehyde:NADP+ oxidoreductase (EC 1.2.1.16, 1.2.1.79), encoded by MetaCyc_GJEW_1628_MONOMER. KEGG R00714.
- 2 H(+) + NADH(2-) + succinate(2-) <=> 4-oxobutanoate + H2O + NAD(+) in the intracellular. Succinate-semialdehyde:NAD+ oxidoreductase (EC 1.2.1.16, 1.2.1.24), no gene assigned. KEGG R00713.
- 3,4-dihydroxyphenylethyleneglycol + NAD(+) <=> H(+) + NADH(2-) + 3,4-dihydroxymandelaldehyde in the intracellular. 3,4-dihydroxyphenylethyleneglycol:NAD+ oxidoreductase (EC 1.1.1.1), encoded by SDY_1295 or SDY_1608 or MetaCyc_GJEW_1291_MONOMER or MetaCyc_GJEW_1482_MONOMER or MetaCyc_GJEW_1604_MONOMER. KEGG R04880.
- H(+) + NADH(2-) + (4-hydroxyphenyl)acetaldehyde <=> 2-(4-hydroxyphenyl)ethanol + NAD(+) in the intracellular. 4-Hydroxyphenylethanol:NAD+ oxidoreductase (EC 1.1.1.1, 1.1.1.90), encoded by MetaCyc_GJEW_1291_MONOMER or MetaCyc_GJEW_1482_MONOMER or MetaCyc_GJEW_1604_MONOMER. KEGG R04304.